Pathway: Vancomycin resistance - Methanosarcina thermophila CHTI-55
KEGG pathway mthe01502
Organism: Methanosarcina thermophila CHTI-55 (Prokaryotes > Archaea > Methanobacteriota > Methanosarcina)
Derived from the reference map by orthology, which does not show that the pathway is active here.
Class: Human Diseases > Drug resistance: antimicrobial

Vancomycin (VCM) is a glycopeptide antibiotic agent that inhibits the synthesis of peptidolgycan in the production of bacterial cell walls. It is active in most Gram-positive bacteria and acts by binding to the D-Ala-D-Ala C-terminus of pentapeptide, thus blocking the addition of subunits to the peptidoglycan backbone. The resistance to VCM was first described among enterococci in the late 1980s in Europe. Subsequently, vancomycin-resistant enteococci (VRE) have been observed in many countries. The genes encoding resistance are carried on plasmids that can tranfer themselves from cell to cell and on tranponsons that can jump from plamids to the chromosome. Up to now, at least six resistance operon types are characterized, namely VanA, VanB, VanC, VanD, VanE and VanG. The VanA and VanB operons are detected on plasmids or in the chromosome, whereas the rest are found in the chromosome. In addition, Streptomyces, which is non-pathogenic, non-glycopeptide-producing actinomycete, also shows high-level resistance to VCM. In Streptomyces, novel genes (vanK and vanJ) are characterized with no counterparts found in the resistance clusters of pathogenic bacteria. The expression of vancomycin resistance pathway is induced by the VanS-VanR two component system, and D-Ala-D-Lac or D-Ala-D-Ser dipsipeptides are formed in place of D-Ala-D-Ala dipeptide. Thus, VCM cannot bind to pentadepsipeptide[D-Lac] or pentadepsipeptide[D-Ser]. The D-Ala-D-Lac variation shows high levels of resistance to VCM, especially in VanA type, wheras the D-Ala-D-Ser variation shows low levels of resistance. The modified pepidoglycan can interact with cross-linking enzymes (PBPs), thus cell wall is successfully formed.

[Genes]
* MSTHC_1513: hypothetical protein [K01921; EC 6.3.2.4]
